Cardiolipin Biosynthesis CL(i-12:0/18:2(9Z,11Z)/18:2(9Z,11Z)/i-14:0) (SMP0049131, PW050039)

Organism: Homo sapiens
Category: Disease

Summary:
Cardiolipin (CL) is an important component of the inner mitochondrial membrane where it constitutes about 20% of the total lipid composition. It is essential for the optimal function of numerous enzymes that are involved in mitochondrial energy metabolism. (Wikipedia) Cardiolipin biosynthesis occurs mainly in the mitochondria, but there also exists an alternative synthesis route for CDP-diacylglycerol that takes place in the endoplasmic reticulum. This second route may supplement this pathway. All membrane-localized enzymes are coloured dark green in the image. First, dihydroxyacetone phosphate (or glycerone phosphate) from glycolysis is used by the cytosolic enzyme glycerol-3-phosphate dehydrogenase [NAD(+)] to synthesize sn-glycerol 3-phosphate. Second, the mitochondrial outer membrane enzyme glycerol-3-phosphate acyltransferase esterifies an acyl-group to the sn-1 position of sn-glycerol 3-phosphate to form 1-acyl-sn-glycerol 3-phosphate (lysophosphatidic acid or LPA). Third, the enzyme 1-acyl-sn-glycerol-3-phosphate acyltransferase converts LPA into phosphatidic acid (PA or 1,2-diacyl-sn-glycerol 3-phosphate) by esterifying an acyl-group to the sn-2 position of the glycerol backbone. PA is then transferred to the inner mitochondrial membrane to continue cardiolipin synthesis. Fourth, magnesium-dependent phosphatidate cytidylyltransferase catalyzes the conversion of PA into CDP-diacylglycerol. Fifth, CDP-diacylglycerol--glycerol-3-phosphate 3-phosphatidyltransferase synthesizes phosphatidylglycerophosphate (PGP). Sixth, phosphatidylglycerophosphatase and protein-tyrosine phosphatase dephosphorylates PGP to form phosphatidylglycerol (PG). Last, cardiolipin synthase catalyzes the synthesis of cardiolipin by transferring a phosphatidyl group from a second CDP-diacylglycerol to PG. It requires a divalent metal cation cofactor. Newly synthesized cardiolipins undergo remodeling, a process carried out by the enzyme tafazzin. A mutated tafazzin gene disrupts this post-synthetic remodeling and causes Barth syndrome (BTHS), an X-linked human disease (PMID: 16973164). BTHS patients seem to lack acyl specificity and consequently, many potential cardiolipin species can exist (PMID: 16226238).

Steps:
1. NADH + Dihydroxyacetone phosphate + Hydrogen Ion => NAD + Glycerol 3-phosphate; enzyme: Glycerol-3-phosphate dehydrogenase [NAD(+)], cytoplasmic (GPD1)
2. Isododecanoyl-CoA + Glycerol 3-phosphate => Coenzyme A + LPA(i-12:0/0:0); enzyme: Glycerol-3-phosphate acyltransferase 1, mitochondrial (GPAM)
3. LPA(i-12:0/0:0) + (9Z,11Z)-Octadecadienoyl-CoA => Coenzyme A + PA(i-12:0/18:2(9Z,11Z)); enzyme: 1-acyl-sn-glycerol-3-phosphate acyltransferase epsilon (AGPAT5)
4. Cytidine triphosphate + PA(i-12:0/18:2(9Z,11Z)) => CDP-DG(i-12:0/18:2(9Z,11Z)) + Pyrophosphate; enzyme: Phosphatidate cytidylyltransferase 2 (CDS2); EC 2.7.7.41
5. CDP-DG(i-12:0/18:2(9Z,11Z)) + Glycerol 3-phosphate => Cytidine monophosphate + PGP(i-12:0/18:2(9Z,11Z)); enzyme: CDP-diacylglycerol--glycerol-3-phosphate 3-phosphatidyltransferase, mitochondrial (PGS1); EC 2.7.8.5
6. PGP(i-12:0/18:2(9Z,11Z)) + Water => PG(i-12:0/18:2(9Z,11Z)) + Phosphate; enzyme: Phosphatidylglycerophosphatase and protein-tyrosine phosphatase 1 (PTPMT1)
7. CDP-DG(18:2(9Z,11Z)/i-14:0) + PG(i-12:0/18:2(9Z,11Z)) => Cytidine monophosphate + CL(i-12:0/18:2(9Z,11Z)/18:2(9Z,11Z)/i-14:0); enzyme: Cardiolipin synthase (CRLS1)

Linked pathways:
Glycolysis via Dihydroxyacetone phosphate

Proteins:
Phosphatidate cytidylyltransferase 2 (CDS2, O95674); Cardiolipin synthase (CRLS1, Q9UJA2); CDP-diacylglycerol--glycerol-3-phosphate 3-phosphatidyltransferase, mitochondrial (PGS1, Q32NB8); Glycerol-3-phosphate acyltransferase 1, mitochondrial (GPAM, Q9HCL2); Glycerol-3-phosphate dehydrogenase [NAD(+)], cytoplasmic (GPD1, P21695); Phosphatidylglycerophosphatase and protein-tyrosine phosphatase 1 (PTPMT1, Q8WUK0); 1-acyl-sn-glycerol-3-phosphate acyltransferase epsilon (AGPAT5, Q9NUQ2)

Metabolites:
(9Z,11Z)-Octadecadienoyl-CoA; CDP-DG(18:2(9Z,11Z)/i-14:0); CDP-DG(i-12:0/18:2(9Z,11Z)); CL(i-12:0/18:2(9Z,11Z)/18:2(9Z,11Z)/i-14:0); Coenzyme A; Cytidine monophosphate; Cytidine triphosphate; Dihydroxyacetone phosphate; Glycerol 3-phosphate; Hydrogen Ion; Isododecanoyl-CoA; LPA(i-12:0/0:0); NAD; NADH; PA(i-12:0/18:2(9Z,11Z)); PG(i-12:0/18:2(9Z,11Z)); PGP(i-12:0/18:2(9Z,11Z)); Phosphate; Pyrophosphate; Water

References:
PMID 16678169, PMID 21173190, PMID 22409430, PMID 18238778, PMID 16460752, PMID 24549054, PMID 7772607, PMID 14702039, PMID 17974005